Pathway: Degradation of aromatic compounds - Lacticaseibacillus rhamnosus Lc 705
KEGG pathway lrl01220
Organism: Lacticaseibacillus rhamnosus Lc 705 (Prokaryotes > Bacteria > Bacilli > Lacticaseibacillus)
Projected from a reference pathway through KEGG orthologs, so not all of it need apply to this organism.
Class: Pathway map

Microorganisms are known to be capable of degrading diverse chemical substances including man-made chemicals in the environment that are mostly aromatic compounds. This diagram illustrates combination patterns of reaction modules for biodegradation of aromatic compounds, consisting of three main types of ring dihydroxylation modules, followed by meta- or ortho-cleavage modules, together with an optional preprocessing module for converting methyl group to carboxyl group on the aromatic ring.

Reactions
- Catechol => 2-Hydroxymuconate semialdehyde. Catechol + Oxygen <=> 2-Hydroxymuconate semialdehyde (R00816, EC 1.13.11.2). Catalysed by catechol 2,3-dioxygenase: LC705_01186.
- 2-Hydroxymuconate <=> gamma-Oxalocrotonate (R03966, EC 5.3.2.6). Catalysed by 4-oxalocrotonate tautomerase: nahJ (LC705_01521).
- Acetaldehyde => Acetyl-CoA. Acetaldehyde + CoA + NAD+ <=> Acetyl-CoA + NADH + H+ (R00228, EC 1.2.1.10). Catalysed by acetaldehyde dehydrogenase / alcohol dehydrogenase: adhE (LC705_00751).
- 4-Methylcatechol => 2-Hydroxy-5-methyl-cis,cis-muconic semialdehyde. 4-Methylcatechol + Oxygen <=> 2-Hydroxy-5-methyl-cis,cis-muconic semialdehyde (R05295, EC 1.13.11.2). Catalysed by catechol 2,3-dioxygenase: LC705_01186.
- 2-Hydroxy-5-methyl-cis,cis-muconate <=> 2-Oxo-5-methyl-cis-muconate (R05389, EC 5.3.2.6). Catalysed by 4-oxalocrotonate tautomerase: nahJ.
- 4-Methylbenzyl alcohol => p-Tolualdehyde. 4-Methylbenzyl alcohol + NAD+ <=> p-Tolualdehyde + NADH + H+ (R05282, EC 1.1.1.90). Catalysed by aryl-alcohol dehydrogenase: xylB (LC705_02676).
- 2-Methylbenzyl alcohol => 2-Methylbenzaldehyde. 2-Methylbenzyl alcohol + NAD+ <=> 2-Methylbenzaldehyde + NADH + H+ (R05348, EC 1.1.1.90). Catalysed by aryl-alcohol dehydrogenase: xylB.
- 3-Methylbenzyl alcohol => 3-Methylbenzaldehyde. 3-Methylbenzyl alcohol + NAD+ <=> 3-Methylbenzaldehyde + NADH + H+ (R05347, EC 1.1.1.90). Catalysed by aryl-alcohol dehydrogenase: xylB.
- Benzyl alcohol => Benzaldehyde. Benzyl alcohol + NAD+ <=> Benzaldehyde + NADH + H+ (R01763, EC 1.1.1.90). Catalysed by aryl-alcohol dehydrogenase: xylB.
- 2-Carboxy-2,5-dihydro-5-oxofuran-2-acetate => 2-Oxo-2,3-dihydrofuran-5-acetate. 2-Carboxy-2,5-dihydro-5-oxofuran-2-acetate <=> 2-Oxo-2,3-dihydrofuran-5-acetate + CO2 (R03470, EC 4.1.1.44). Catalysed by 4-carboxymuconolactone decarboxylase: pcaC (LC705_01249), pcaC (LC705_01361).
- 2,3-Dihydroxytoluene => 2-Hydroxy-6-keto-2,4-heptadienoate. 2,3-Dihydroxytoluene + Oxygen <=> 2-Hydroxy-6-keto-2,4-heptadienoate (R04089, EC 1.13.11.2). Catalysed by catechol 2,3-dioxygenase: LC705_01186.
- 3-Vinylcatechol => 2-Hydroxy-6-oxoocta-2,4,7-trienoate. 3-Vinylcatechol + Oxygen <=> 2-Hydroxy-6-oxoocta-2,4,7-trienoate (R05404, EC 1.13.11.2). Catalysed by catechol 2,3-dioxygenase: LC705_01186.
- 1-Hydroxymethylnaphthalene => 1-Naphthaldehyde. 1-Hydroxymethylnaphthalene + NAD+ <=> 1-Naphthaldehyde + NADH + H+ (R06917, EC 1.1.1.1). Catalysed by acetaldehyde dehydrogenase / alcohol dehydrogenase: adhE.
- (2-Naphthyl)methanol => 2-Naphthaldehyde. (2-Naphthyl)methanol + NAD+ <=> 2-Naphthaldehyde + NADH + H+ (R06927, EC 1.1.1.1). Catalysed by acetaldehyde dehydrogenase / alcohol dehydrogenase: adhE.
